Metabolic pathways - Pectobacterium wasabiae (part 6 of 9)
KEGG pathway pws01100
Organism: Pectobacterium wasabiae (Prokaryotes > Bacteria > Enterobacteria > Pectobacterium)
Derived from the reference map by orthology, which does not show that the pathway is active here.

[Further reactions]
* 3-Oxo-OPC4-CoA <=> (+)-7-Isojasmonic acid CoA. (+)-7-Isojasmonic acid CoA + Acetyl-CoA <=> CoA + 3-Oxo-OPC4-CoA (R07899, EC 2.3.1.16). Catalysed by acetyl-CoA acyltransferase: A7983_01145, fadA.
* 2-Oxoglutarate <=> L-Glutamate. L-Glutamate + NADP+ + H2O <=> 2-Oxoglutarate + Ammonia + NADPH + H+ (R00248, EC 1.4.1.13, 1.4.1.4). Catalysed by glutamate dehydrogenase (NADP+): A7983_08025; glutamate synthase (NADPH) large chain: A7983_09685; glutamate synthase (NADPH) small chain: A7983_09680.
* trans-Anhydromevalonate 5-phosphate <=> Isopentenyl phosphate. trans-Anhydromevalonate 5-phosphate <=> Isopentenyl phosphate + CO2 (R12895, EC 4.1.1.126). Catalysed by flavin prenyltransferase: A7983_00995.
* 5-Oxopentanoate <=> Glutarate. 5-Oxopentanoate + NAD+ + H2O <=> Glutarate + NADH + H+ (R02401, EC 1.2.1.20). Catalysed by succinate-semialdehyde dehydrogenase / glutarate-semialdehyde dehydrogenase: gabD.
* L-Lysine <=> D-Lysine (R00460, EC 5.1.1.10). Catalysed by amino-acid racemase: A7983_14910.
* (R)-2-Hydroxyglutarate <=> 2-Oxoglutarate (R13036, EC 1.1.-.-). Catalysed by (R)-2-hydroxyglutarate dehydrogenase: A7983_21515.
* 2-Phosphoglycolate <=> Glycolate. 2-Phosphoglycolate + H2O <=> Glycolate + Orthophosphate (R01334, EC 3.1.3.18). Catalysed by phosphoglycolate phosphatase: A7983_05410, A7983_20020.
* Hydroxypyruvate <=> D-Glycerate. D-Glycerate + NADP+ <=> Hydroxypyruvate + NADPH + H+ (R01392, EC 1.1.1.79, 1.1.1.81). Catalysed by glyoxylate/hydroxypyruvate/2-ketogluconate reductase: A7983_08290.
* Uridine <=> alpha-D-Ribose 1-phosphate. Uridine + Orthophosphate <=> Uracil + alpha-D-Ribose 1-phosphate (R01876, EC 2.4.2.2, 2.4.2.3). Catalysed by uridine phosphorylase: A7983_08795; purine/pyrimidine-nucleoside phosphorylase: A7983_14135.
* D-Xylulose <=> D-Xylulose 5-phosphate. ATP + D-Xylulose <=> ADP + D-Xylulose 5-phosphate (R01639, EC 2.7.1.17). Catalysed by xylulokinase: A7983_08375.
* Cob(II)yrinate a,c diamide <=> Adenosyl cobyrinate a,c diamide. 2 ATP + 2 Cob(II)yrinate a,c diamide + [Reduced NADPH---hemoprotein reductase] <=> 2 Triphosphate + 2 Adenosyl cobyrinate a,c diamide + [Oxidized NADPH---hemoprotein reductase] (R12184, EC 2.5.1.17). Catalysed by cob(I)alamin adenosyltransferase: A7983_18905.
* 5-Carboxy-2-pentenoyl-CoA <=> (3S)-3-Hydroxyadipyl-CoA. 5-Carboxy-2-pentenoyl-CoA + H2O <=> (3S)-3-Hydroxyadipyl-CoA (R06942, EC 4.2.1.17). Catalysed by 3-hydroxyacyl-CoA dehydrogenase / enoyl-CoA hydratase / 3-hydroxybutyryl-CoA epimerase: A7983_01140; 3-hydroxyacyl-CoA dehydrogenase / enoyl-CoA hydratase / 3-hydroxybutyryl-CoA epimerase / enoyl-CoA isomerase: A7983_09240.
* (3S)-3-Hydroxyadipyl-CoA <=> 3-Oxoadipyl-CoA. (3S)-3-Hydroxyadipyl-CoA + NAD+ <=> 3-Oxoadipyl-CoA + NADH + H+ (R06941, EC 1.1.1.35). Catalysed by 3-hydroxyacyl-CoA dehydrogenase / enoyl-CoA hydratase / 3-hydroxybutyryl-CoA epimerase: A7983_01140; 3-hydroxyacyl-CoA dehydrogenase / enoyl-CoA hydratase / 3-hydroxybutyryl-CoA epimerase / enoyl-CoA isomerase: A7983_09240.
* 3-Oxoadipyl-CoA <=> Succinyl-CoA. Succinyl-CoA + Acetyl-CoA <=> CoA + 3-Oxoadipyl-CoA (R00829, EC 2.3.1.16). Catalysed by acetyl-CoA acyltransferase: A7983_01145, fadA.
* Coproporphyrin III <=> Fe-coproporphyrin III. Fe-coproporphyrin III + 2 H+ <=> Coproporphyrin III + Fe2+ (R11329, EC 4.99.1.9). Catalysed by protoporphyrin/coproporphyrin ferrochelatase: A7983_14550.
* L-Leucine <=> 4-Methyl-2-oxopentanoate. L-Leucine + 2-Oxoglutarate <=> 4-Methyl-2-oxopentanoate + L-Glutamate (R01090, EC 2.6.1.42). Catalysed by branched-chain amino acid aminotransferase: A7983_00595, A7983_06240.
* D-Fructose 6-phosphate <=> D-Mannose 6-phosphate. D-Mannose 6-phosphate <=> D-Fructose 6-phosphate (R00772, EC 5.3.1.8). Catalysed by mannose-6-phosphate isomerase: A7983_19045.
* Pyruvate <=> L-Alanine. L-Alanine + 2-Oxoglutarate <=> Pyruvate + L-Glutamate (R00258, EC 2.6.1.2). Catalysed by alanine-synthesizing transaminase: A7983_00905.
* N-Acetyl-L-citrulline <=> L-Citrulline. N-Acetyl-L-citrulline + H2O <=> Acetate + L-Citrulline (R09107, EC 3.5.1.16). Catalysed by acetylornithine deacetylase: A7983_09150.
* Anthraniloyl-CoA <=> 2-Methylquinolin-4-ol. Anthraniloyl-CoA + 2 Malonyl-CoA <=> 2-Methylquinolin-4-ol + 3 CO2 + 3 CoA (R12049, EC 2.3.1.-). Catalysed by acyl carrier protein: A7983_07670, A7983_07675, A7983_21760.
* Indoleglycerol phosphate <=> Indole. Indoleglycerol phosphate <=> Indole + D-Glyceraldehyde 3-phosphate (R02340, EC 4.2.1.20). Catalysed by tryptophan synthase alpha chain: A7983_18860; tryptophan synthase beta chain: A7983_18865.
* Acetate <=> Acetyl-CoA. ATP + Acetate + CoA <=> AMP + Diphosphate + Acetyl-CoA (R00235, EC 6.2.1.1). Catalysed by acetyl-CoA synthetase: A7983_12000.
* L-Gulonate <=> L-Gulono-1,4-lactone. L-Gulono-1,4-lactone + H2O <=> L-Gulonate (R02933, EC 3.1.1.17). Catalysed by gluconolactonase: A7983_04495.
* CO2 <=> Formate. CO2 + Hydrogen <=> Formate (R12754, EC 1.17.98.5). Catalysed by formate dehydrogenase (hydrogenase) / hydrogen-dependent carbon dioxide reductase: A7983_22600.
* 5,10-Methylenetetrahydrofolate <=> 5-Methyltetrahydrofolate. 5-Methyltetrahydrofolate + NAD+ <=> 5,10-Methylenetetrahydrofolate + NADH + H+ (R07168, EC 1.5.1.54). Catalysed by methylenetetrahydrofolate reductase (NADH): A7983_06545.
* L-4-Hydroxyphenylglycine + L-Arginine + L-Serine <=> Nocardicin G. 5 ATP + 3 L-4-Hydroxyphenylglycine + L-Arginine + L-Serine + H2O <=> 5 AMP + 5 Diphosphate + Nocardicin G + L-4-Hydroxyphenylglycyl-L-arginine (R10880). Catalysed by MbtH protein: A7983_03715.
* Cadaverine <=> 5-Aminopentanal. Cadaverine + 2-Oxoglutarate <=> 5-Aminopentanal + L-Glutamate (R12214, EC 2.6.1.82). Catalysed by putrescine aminotransferase: A7983_10610, A7983_22455.
* 5-Aminopentanal <=> 5-Aminopentanoate. 5-Aminopentanal + NAD+ + H2O <=> 5-Aminopentanoate + NADH + H+ (R12215, EC 1.2.1.19). Catalysed by aminobutyraldehyde dehydrogenase: A7983_22460.
* Phosphoenolpyruvate <=> 3-Phosphonopyruvate (R00661, EC 5.4.2.9). Catalysed by phosphoenolpyruvate phosphomutase: A7983_10780.
* Thiamin monophosphate <=> Thiamine. Thiamin monophosphate + H2O <=> Thiamine + Orthophosphate (R02135, EC 3.1.3.1, 3.1.3.100). Catalysed by alkaline phosphatase: A7983_05705; ribosome biogenesis GTPase / thiamine phosphate phosphatase: A7983_04770.
* L-Threonine <=> 2-Oxobutanoate. L-Threonine <=> 2-Oxobutanoate + Ammonia (R00996, EC 4.3.1.19). Catalysed by threonine dehydratase: A7983_06230, A7983_22305.
* 7,8-Dihydroneopterin 3'-triphosphate <=> 6-Pyruvoyltetrahydropterin. 7,8-Dihydroneopterin 3'-triphosphate <=> 6-Pyruvoyltetrahydropterin + Triphosphate (R04286, EC 4.2.3.12). Catalysed by 6-pyruvoyltetrahydropterin/6-carboxytetrahydropterin synthase: A7983_02770.
* Ammonia <=> L-Glutamine. ATP + L-Glutamate + Ammonia <=> ADP + Orthophosphate + L-Glutamine (R00253, EC 6.3.1.2). Catalysed by glutamine synthetase: A7983_07920.
* (2R)-3-Sulfolactate <=> 3-Sulfopyruvate. (2R)-3-Sulfolactate + NAD+ <=> 3-Sulfopyruvate + NADH + H+ (R07136, EC 1.1.1.37). Catalysed by malate dehydrogenase: A7983_11430.
* L-Aspartate 4-semialdehyde <=> L-2,4-Diaminobutanoate. L-Glutamate + L-Aspartate 4-semialdehyde <=> 2-Oxoglutarate + L-2,4-Diaminobutanoate (R06977, EC 2.6.1.76). Catalysed by diaminobutyrate-2-oxoglutarate transaminase: A7983_19130.
* 3-Oxopropanoate <=> Acetyl-CoA. 3-Oxopropanoate + CoA + NAD+ <=> Acetyl-CoA + CO2 + NADH + H+ (R00705, EC 1.2.1.18, 1.2.1.27). Catalysed by malonate-semialdehyde dehydrogenase (acetylating) / methylmalonate-semialdehyde dehydrogenase: A7983_15795.
* 3-Oxopropanoate <=> Acetyl-CoA. 3-Oxopropanoate + CoA + NADP+ <=> Acetyl-CoA + CO2 + NADPH + H+ (R00706, EC 1.2.1.18). Catalysed by malonate-semialdehyde dehydrogenase (acetylating) / methylmalonate-semialdehyde dehydrogenase: A7983_15795.
* O-Phospho-L-homoserine <=> L-Threonine. O-Phospho-L-homoserine + H2O <=> L-Threonine + Orthophosphate (R01466, EC 4.2.3.1). Catalysed by threonine synthase: A7983_04370.
* Reduced FMN <=> FMN. Reduced FMN + NAD+ <=> FMN + NADH + H+ (R05705, EC 1.5.1.39, 1.5.1.41). Catalysed by NAD(P)H-flavin reductase: A7983_09225; FMN reductase [NAD(P)H]: A7983_09905.
* 1-Dephospho-KDO2-lipid A <=> 1-PEtN-KDO2-lipid A. Phosphatidylethanolamine + 1-Dephospho-KDO2-lipid A <=> Diacylglycerol + 1-PEtN-KDO2-lipid A (R12202, EC 2.7.8.43). Catalysed by lipid A ethanolaminephosphotransferase: A7983_05190.
* Uracil <=> (Z)-3-Ureidoacrylate peracid. Uracil + Reduced FMN + Oxygen <=> (Z)-3-Ureidoacrylate peracid + FMN (R09936, EC 1.14.99.46). Catalysed by flavin reductase: A7983_19770.
* L-Serine <=> Pyruvate. L-Serine <=> Pyruvate + Ammonia (R00220, EC 4.3.1.17, 4.3.1.19). Catalysed by L-serine dehydratase: A7983_18530; threonine dehydratase: A7983_06230, A7983_22305.
* 8-Amino-7-(carboxyamino)nonanoate <=> Dethiobiotin. 8-Amino-7-(carboxyamino)nonanoate + ATP <=> Dethiobiotin + ADP + Orthophosphate (R12934, EC 6.3.3.3). Catalysed by dethiobiotin synthetase: A7983_16040, A7983_19075.
* Decaprenol phosphate + UDP-N-acetyl-D-glucosamine <=> GlcNAc-pyrophosphoryldecaprenol. UDP-N-acetyl-D-glucosamine + Decaprenol phosphate <=> UMP + GlcNAc-pyrophosphoryldecaprenol (R12075, EC 2.7.8.35). Catalysed by UDP-GlcNAc:undecaprenyl-phosphate/decaprenyl-phosphate GlcNAc-1-phosphate transferase: A7983_06155, A7983_15645.
* S-Adenosyl-L-methionine <=> S-Adenosyl-L-homocysteine. S-Adenosyl-L-methionine + DNA cytosine <=> S-Adenosyl-L-homocysteine + 5-Methylcytosine in DNA (R04858, EC 2.1.1.37). Catalysed by DNA (cytosine-5)-methyltransferase 1: A7983_00395, A7983_20890.
* 1D-myo-Inositol 3-phosphate <=> myo-Inositol. 1D-myo-Inositol 3-phosphate + H2O <=> myo-Inositol + Orthophosphate (R01187, EC 3.1.3.25). Catalysed by myo-inositol-1(or 4)-monophosphatase: A7983_02040.
* L-Arginine <=> Agmatine. L-Arginine <=> Agmatine + CO2 (R00566, EC 4.1.1.19). Catalysed by arginine decarboxylase: A7983_04570.
* 6-Phospho-D-gluconate <=> 2-Dehydro-3-deoxy-6-phospho-D-gluconate. 6-Phospho-D-gluconate <=> 2-Dehydro-3-deoxy-6-phospho-D-gluconate + H2O (R02036, EC 4.2.1.12). Catalysed by phosphogluconate dehydratase: A7983_21595.
* (S)-Malate <=> Pyruvate + CO2. (S)-Malate + NADP+ <=> Pyruvate + CO2 + NADPH + H+ (R00216, EC 1.1.1.40). Catalysed by malate dehydrogenase (oxaloacetate-decarboxylating)(NADP+): A7983_12240.
* sn-Glycerol 3-phosphate <=> 1-Acyl-sn-glycerol 3-phosphate. sn-Glycerol 3-phosphate + Acyl-CoA <=> 1-Acyl-sn-glycerol 3-phosphate + CoA (R00851, EC 2.3.1.15). Catalysed by glycerol-3-phosphate O-acyltransferase: A7983_11025.
* 1-Acyl-sn-glycerol 3-phosphate <=> Phosphatidate. Phosphatidate + CoA <=> 1-Acyl-sn-glycerol 3-phosphate + Acyl-CoA (R02241, EC 2.3.1.51). Catalysed by 1-acyl-sn-glycerol-3-phosphate acyltransferase: A7983_09850.
* (S)-1-Pyrroline-5-carboxylate <=> L-Proline. L-Proline + NAD+ <=> (S)-1-Pyrroline-5-carboxylate + NADH + H+ (R01248, EC 1.5.1.2). Catalysed by pyrroline-5-carboxylate reductase: A7983_03135.
* 1,6-Anhydro-N-acetyl-beta-muramate <=> N-Acetylmuramic acid 6-phosphate. ATP + 1,6-Anhydro-N-acetyl-beta-muramate + H2O <=> ADP + N-Acetylmuramic acid 6-phosphate (R12755, EC 2.7.1.170). Catalysed by anhydro-N-acetylmuramic acid kinase: A7983_20685.
* Prephenate <=> L-Arogenate. Oxaloacetate + L-Arogenate <=> L-Aspartate + Prephenate (R01731, EC 2.6.1.57). Catalysed by aromatic-amino-acid transaminase: A7983_03345.
* L-Ornithine <=> D-Ornithine (R00672, EC 5.1.1.10). Catalysed by amino-acid racemase: A7983_14910.
* L-Arogenate <=> L-Phenylalanine. L-Arogenate <=> L-Phenylalanine + H2O + CO2 (R00691, EC 4.2.1.51). Catalysed by chorismate mutase / prephenate dehydratase: A7983_13060.
* N-Acetyl-D-glucosamine <=> N-Acetyl-D-glucosamine 6-phosphate. ATP + N-Acetyl-D-glucosamine <=> ADP + N-Acetyl-D-glucosamine 6-phosphate (R01201, EC 2.7.1.59). Catalysed by N-acetylglucosamine kinase: A7983_21640.
* L-Ornithine <=> Putrescine. L-Ornithine <=> Putrescine + CO2 (R00670, EC 4.1.1.17). Catalysed by ornithine decarboxylase: A7983_13585.
* Nitrite <=> Ammonia. Ammonia + 3 NADP+ + 2 H2O <=> Nitrite + 3 NADPH + 3 H+ (R00789, EC 1.7.1.4). Catalysed by nitrite reductase [NAD(P)H]: A7983_00680.
* UDP-alpha-D-galactose <=> UDP-alpha-D-galactofuranose (R00505, EC 5.4.99.9). Catalysed by UDP-galactopyranose mutase: A7983_08650.
* Hexadecanoic acid <=> Palmitoyl-CoA. ATP + Hexadecanoic acid + CoA <=> AMP + Palmitoyl-CoA + Diphosphate (R01280, EC 6.2.1.3). Catalysed by long-chain-fatty-acid---CoA ligase: A7983_03990, A7983_18570.
* Ubiquinone + NADH + H+ => Ubiquinol + NAD+. Ubiquinone + NADH + H+ + 4 H+ <=> Ubiquinol + NAD+ + 4 H+ (R11945, EC 7.1.1.2). Catalysed by NADH-quinone oxidoreductase subunit A: A7983_00895; NADH-quinone oxidoreductase subunit B: A7983_00890; NADH-quinone oxidoreductase subunit E: A7983_00880; NADH-quinone oxidoreductase subunit F: A7983_00875; NADH-quinone oxidoreductase subunit G: A7983_00870; NADH-quinone oxidoreductase subunit H: A7983_00865; NADH-quinone oxidoreductase subunit I: A7983_00860; NADH-quinone oxidoreductase subunit J: A7983_00855; NADH-quinone oxidoreductase subunit K: A7983_00850; NADH-quinone oxidoreductase subunit L: A7983_00845; NADH-quinone oxidoreductase subunit M: A7983_00840; NADH-quinone oxidoreductase subunit N: A7983_00835; NADH-quinone oxidoreductase subunit C/D: A7983_00885.
* D-Ribose 5-phosphate <=> 5-Phospho-alpha-D-ribose 1-diphosphate. ATP + D-Ribose 5-phosphate <=> AMP + 5-Phospho-alpha-D-ribose 1-diphosphate (R01049, EC 2.7.6.1). Catalysed by ribose-phosphate pyrophosphokinase: A7983_19400.
* 2-Oxoadipate <=> Glutaryl-CoA. 2-Oxoadipate + CoA + NAD+ <=> Glutaryl-CoA + CO2 + NADH + H+ (R01933, EC 1.2.1.-). Catalysed by dihydrolipoyl dehydrogenase: A7983_03780; 2-oxoglutarate dehydrogenase E2 component (dihydrolipoamide succinyltransferase): A7983_15280.
* Malonyl-[acyl-carrier protein] + Hexadecanoyl-[acp] <=> 3-Oxostearoyl-[acp]. Hexadecanoyl-[acp] + Malonyl-[acyl-carrier protein] <=> 3-Oxostearoyl-[acp] + Acyl-carrier protein + CO2 (R07762, EC 2.3.1.179, 2.3.1.41). Catalysed by 3-oxoacyl-[acyl-carrier-protein] synthase I: A7983_01065, A7983_07625; 3-oxoacyl-[acyl-carrier-protein] synthase II: A7983_07610, A7983_21755.
* 3-Oxostearoyl-[acp] <=> (3R)-3-Hydroxyoctadecanoyl-[acyl-carrier protein]. 3-Oxostearoyl-[acp] + NADPH + H+ <=> (3R)-3-Hydroxyoctadecanoyl-[acyl-carrier protein] + NADP+ (R07763, EC 1.1.1.100). Catalysed by 3-oxoacyl-[acyl-carrier protein] reductase: A7983_03615, A7983_07615, A7983_14680, A7983_14685, fabG.
* (3R)-3-Hydroxyoctadecanoyl-[acyl-carrier protein] <=> (2E)-Octadecenoyl-[acp]. (3R)-3-Hydroxyoctadecanoyl-[acyl-carrier protein] <=> (2E)-Octadecenoyl-[acp] + H2O (R07764, EC 2.3.1.-, 4.2.1.-). Catalysed by 3-hydroxyacyl-[acyl-carrier-protein] dehydratase: A7983_13965.
* (2E)-Octadecenoyl-[acp] <=> Octadecanoyl-[acyl-carrier protein]. (2E)-Octadecenoyl-[acp] + NADH + H+ <=> Octadecanoyl-[acyl-carrier protein] + NAD+ (R07765, EC 1.3.1.9). Catalysed by enoyl-[acyl-carrier protein] reductase I: A7983_20450.
* Retinol <=> Retinal. Retinol + NAD+ <=> Retinal + NADH + H+ (R02124, EC 1.1.1.1). Catalysed by S-(hydroxymethyl)glutathione dehydrogenase / alcohol dehydrogenase: A7983_16945; alcohol dehydrogenase, propanol-preferring: A7983_01810.
* CoA <=> Acyl-carrier protein. CoA + Apo-[acyl-carrier protein] <=> Adenosine 3',5'-bisphosphate + Acyl-carrier protein (R01625, EC 2.7.8.7). Catalysed by holo-[acyl-carrier protein] synthase: acpS (A7983_02215); enterobactin synthetase component D / holo-[acyl-carrier protein] synthase: A7983_10720.
* Acyl-carrier protein <=> Pantetheine 4'-phosphate. Acyl-carrier protein + H2O <=> Pantetheine 4'-phosphate + Apo-[acyl-carrier protein] (R01623, EC 3.1.4.14). Catalysed by acyl carrier protein phosphodiesterase: A7983_14225.
* Pantetheine 4'-phosphate <=> Dephospho-CoA. Dephospho-CoA + H2O <=> Pantetheine 4'-phosphate + AMP (R03036, EC 3.6.1.9). Catalysed by nucleoside triphosphate diphosphatase: A7983_02840.
* Butanoyl-CoA <=> Acetoacetyl-CoA. Butanoyl-CoA + Acetoacetate <=> Butanoic acid + Acetoacetyl-CoA (R01365, EC 2.8.3.9). Catalysed by acetate CoA/acetoacetate CoA-transferase alpha subunit: A7983_14865; acetate CoA/acetoacetate CoA-transferase beta subunit: A7983_14860.
* Acetoacetyl-CoA <=> Acetoacetate. Acetoacetyl-CoA + Acetate <=> Acetoacetate + Acetyl-CoA (R01359, EC 2.8.3.8). Catalysed by acetate CoA/acetoacetate CoA-transferase alpha subunit: A7983_14865; acetate CoA/acetoacetate CoA-transferase beta subunit: A7983_14860.
* (S)-3-Hydroxybutanoyl-CoA <=> (R)-3-Hydroxybutanoyl-CoA (R03276, EC 5.1.2.3). Catalysed by 3-hydroxyacyl-CoA dehydrogenase / enoyl-CoA hydratase / 3-hydroxybutyryl-CoA epimerase: A7983_01140; 3-hydroxyacyl-CoA dehydrogenase / enoyl-CoA hydratase / 3-hydroxybutyryl-CoA epimerase / enoyl-CoA isomerase: A7983_09240.
* 3-Oxopropanoate <=> beta-Alanine. L-Alanine + 3-Oxopropanoate <=> Pyruvate + beta-Alanine (R00907, EC 2.6.1.18). Catalysed by beta-alanine--pyruvate transaminase: A7983_13270.
* 3-Oxopropanoate <=> beta-Alanine. beta-Alanine + 2-Oxoglutarate <=> 3-Oxopropanoate + L-Glutamate (R00908, EC 2.6.1.19). Catalysed by 4-aminobutyrate aminotransferase: A7983_20070.
* Propanoyl-CoA <=> Propanoyl phosphate. Propanoyl-CoA + Orthophosphate <=> Propanoyl phosphate + CoA (R00921, EC 2.3.1.8). Catalysed by phosphate acetyltransferase: A7983_00940; putative phosphotransacetylase: A7983_05645.
* Propanoyl-CoA <=> 2-Methylacetoacetyl-CoA. Propanoyl-CoA + Acetyl-CoA <=> CoA + 2-Methylacetoacetyl-CoA (R00927, EC 2.3.1.16). Catalysed by acetyl-CoA acyltransferase: A7983_01145, fadA.
* 2,5-Dichloro-4-oxohex-2-enedioate <=> 2,5-Dichloro-carboxymethylenebut-2-en-4-olide. 2,5-Dichloro-carboxymethylenebut-2-en-4-olide + H2O <=> 2,5-Dichloro-4-oxohex-2-enedioate (R06835, EC 3.1.1.45). Catalysed by carboxymethylenebutenolidase: A7983_08790.
* Fumarate <=> L-Aspartate. L-Aspartate <=> Fumarate + Ammonia (R00490, EC 4.3.1.1). Catalysed by aspartate ammonia-lyase: A7983_10445, A7983_10995.
* L-Glutamate <=> L-Glutamine. L-Glutamine + H2O <=> L-Glutamate + Ammonia (R00256, EC 6.3.5.5). Catalysed by carbamoyl-phosphate synthase large subunit: A7983_04275; carbamoyl-phosphate synthase small subunit: A7983_04280.
* 2-Oxoglutaramate <=> 2-Oxoglutarate. 2-Oxoglutaramate + H2O <=> 2-Oxoglutarate + Ammonia (R00269, EC 3.5.1.3). Catalysed by omega-amidase: A7983_13290.
* L-Glutamate <=> D-Glutamate (R00260, EC 5.1.1.3). Catalysed by glutamate racemase: A7983_06510.
* 2-Oxoglutarate <=> L-Glutamate. 2 L-Glutamate + NADP+ <=> L-Glutamine + 2-Oxoglutarate + NADPH + H+ (R00114, EC 1.4.1.13). Catalysed by glutamate synthase (NADPH) large chain: A7983_09685; glutamate synthase (NADPH) small chain: A7983_09680.
* 2-Hydroxy-3-oxopropanoate <=> 2-Dehydro-3-deoxy-D-glucarate. 2-Hydroxy-3-oxopropanoate + Pyruvate <=> 2-Dehydro-3-deoxy-D-glucarate (R03277, EC 4.1.2.20). Catalysed by 2-dehydro-3-deoxyglucarate aldolase: A7983_02870.
* Glyoxylate <=> Glycolate. Glycolate + NADP+ <=> Glyoxylate + NADPH + H+ (R00465, EC 1.1.1.79). Catalysed by glyoxylate/hydroxypyruvate/2-ketogluconate reductase: A7983_08290.
* (4R)-4-Hydroxy-2-oxoglutarate <=> L-erythro-4-Hydroxyglutamate. L-erythro-4-Hydroxyglutamate + 2-Oxoglutarate <=> (4R)-4-Hydroxy-2-oxoglutarate + L-Glutamate (R05052, EC 2.6.1.1). Catalysed by aspartate aminotransferase: A7983_17555.
* (4R)-4-Hydroxy-2-oxoglutarate <=> L-erythro-4-Hydroxyglutamate. D-Aspartate + (4R)-4-Hydroxy-2-oxoglutarate <=> Oxaloacetate + L-erythro-4-Hydroxyglutamate (R05053, EC 2.6.1.21). Catalysed by D-alanine transaminase: A7983_01405.
* Glycolaldehyde <=> Glycolate. Glycolaldehyde + NAD+ + H2O <=> Glycolate + NADH + H+ (R01333, EC 1.2.1.21). Catalysed by lactaldehyde dehydrogenase / glycolaldehyde dehydrogenase: A7983_08480.
* Pyridoxine <=> Pyridoxine phosphate. ATP + Pyridoxine <=> ADP + Pyridoxine phosphate (R01909, EC 2.7.1.35). Catalysed by pyridoxine kinase: A7983_20665.
* Glycine <=> L-2-Amino-3-oxobutanoic acid. Acetyl-CoA + Glycine <=> CoA + L-2-Amino-3-oxobutanoic acid (R00371, EC 2.3.1.29). Catalysed by glycine C-acetyltransferase: A7983_08720.
* L-Threonine <=> L-2-Amino-3-oxobutanoic acid. L-Threonine + NAD+ <=> L-2-Amino-3-oxobutanoic acid + NADH + H+ (R01465, EC 1.1.1.103). Catalysed by threonine 3-dehydrogenase: A7983_08725.
* Ammonia <=> Hydroxylamine. Ammonia + NAD+ + H2O <=> Hydroxylamine + NADH + H+ (R00143, EC 1.7.99.1). Catalysed by hydroxylamine reductase: A7983_17145.
* Carbamoyl phosphate + Oxamate <=> Oxalureate. Carbamoyl phosphate + Oxamate <=> Orthophosphate + Oxalureate (R02937, EC 2.1.3.5). Catalysed by oxamate carbamoyltransferase: A7983_13220.
* L-Aspartate <=> D-Aspartate (R00491, EC 5.1.1.13). Catalysed by aspartate racemase: A7983_22490, A7983_22615.
* Pyruvate <=> (S)-Lactate. (S)-Lactate + 2 Ferricytochrome c <=> Pyruvate + 2 Ferrocytochrome c + 2 H+ (R00196, EC 1.1.2.3). Catalysed by L-lactate dehydrogenase (cytochrome): lldD (A7983_08485).
* Acetate <=> Acetyl adenylate. ATP + Acetate <=> Diphosphate + Acetyl adenylate (R00316, EC 6.2.1.1). Catalysed by acetyl-CoA synthetase: A7983_12000.
* Acetyl adenylate <=> Acetyl-CoA. Acetyl adenylate + CoA <=> AMP + Acetyl-CoA (R00236, EC 6.2.1.1). Catalysed by acetyl-CoA synthetase: A7983_12000.
* Acetaldehyde <=> Acetate. Acetaldehyde + NADP+ + H2O <=> Acetate + NADPH + H+ (R00711, EC 1.2.1.-). Catalysed by aldehyde dehydrogenase: A7983_08365.
* Methylphosphonate <=> alpha-D-Ribose 1-methylphosphonate 5-triphosphate. ATP + Methylphosphonate <=> alpha-D-Ribose 1-methylphosphonate 5-triphosphate + Adenine (R10185, EC 2.7.8.37). Catalysed by alpha-D-ribose 1-methylphosphonate 5-triphosphate synthase subunit PhnL: A7983_10820; alpha-D-ribose 1-methylphosphonate 5-triphosphate synthase subunit PhnI: A7983_10805; alpha-D-ribose 1-methylphosphonate 5-triphosphate synthase subunit PhnH: A7983_10800; alpha-D-ribose 1-methylphosphonate 5-triphosphate synthase subunit PhnG: A7983_10795.
* alpha-D-Ribose 1-methylphosphonate 5-triphosphate <=> alpha-D-Ribose 1-methylphosphonate 5-phosphate. alpha-D-Ribose 1-methylphosphonate 5-triphosphate + H2O <=> alpha-D-Ribose 1-methylphosphonate 5-phosphate + Diphosphate (R10186, EC 3.6.1.63). Catalysed by alpha-D-ribose 1-methylphosphonate 5-triphosphate diphosphatase: A7983_10825.
* alpha-D-Ribose 1-methylphosphonate 5-phosphate <=> alpha-D-Ribose 1,2-cyclic phosphate 5-phosphate. alpha-D-Ribose 1-methylphosphonate 5-phosphate + S-Adenosyl-L-methionine + Reduced acceptor <=> alpha-D-Ribose 1,2-cyclic phosphate 5-phosphate + Methane + L-Methionine + 5'-Deoxyadenosine + Acceptor (R10204, EC 4.7.1.1). Catalysed by alpha-D-ribose 1-methylphosphonate 5-phosphate C-P lyase: A7983_10810.
* alpha-D-Ribose 1,2-cyclic phosphate 5-phosphate <=> D-Ribose 1,5-bisphosphate. alpha-D-Ribose 1,2-cyclic phosphate 5-phosphate + H2O <=> D-Ribose 1,5-bisphosphate (R10205, EC 3.1.4.55). Catalysed by phosphoribosyl 1,2-cyclic phosphate phosphodiesterase: A7983_10835.
* D-Ribose 1,5-bisphosphate <=> 5-Phospho-alpha-D-ribose 1-diphosphate. D-Ribose 1,5-bisphosphate + ATP <=> 5-Phospho-alpha-D-ribose 1-diphosphate + ADP (R06836, EC 2.7.4.23). Catalysed by ribose 1,5-bisphosphokinase: A7983_10830.
* Methylglyoxal <=> Pyruvate. Methylglyoxal + NAD+ + H2O <=> Pyruvate + NADH + H+ (R00203, EC 1.2.1.22). Catalysed by lactaldehyde dehydrogenase / glycolaldehyde dehydrogenase: A7983_08480.
* Acetyl phosphate <=> Acetate. Acetyl phosphate + H2O <=> Acetate + Orthophosphate (R00317, EC 3.6.1.7). Catalysed by acylphosphatase: A7983_21930.
* Pyruvate <=> Acetyl-CoA. Acetyl-CoA + Formate <=> CoA + Pyruvate (R00212, EC 2.3.1.54). Catalysed by formate C-acetyltransferase: A7983_17265.
* Pyruvate <=> (R)-Lactate. (R)-Lactate + NAD+ <=> Pyruvate + NADH + H+ (R00704, EC 1.1.1.28). Catalysed by D-lactate dehydrogenase (quinone): A7983_01700; D-lactate dehydrogenase: A7983_20325.
* Pyruvate <=> L-Cysteine. L-Cysteine + H2O <=> Hydrogen sulfide + Pyruvate + Ammonia (R00782, EC 4.4.1.13). Catalysed by cysteine-S-conjugate beta-lyase: A7983_09920, A7983_12600; cysteine-S-conjugate beta-lyase: A7983_19465, A7983_20620.
* L-Cystine <=> Thiocysteine. L-Cystine + H2O <=> Pyruvate + Ammonia + Thiocysteine (R02408, EC 4.4.1.13). Catalysed by cysteine-S-conjugate beta-lyase: A7983_09920, A7983_12600; cysteine-S-conjugate beta-lyase: A7983_19465, A7983_20620.
* L-Cysteate <=> 3-Sulfopyruvate. L-Cysteate + 2-Oxoglutarate <=> 3-Sulfopyruvate + L-Glutamate (R02433, EC 2.6.1.1). Catalysed by aspartate aminotransferase: A7983_17555.
* L-Cysteate <=> Pyruvate. L-Cysteate + H2O <=> Pyruvate + HSO3- + Ammonia (R07634, EC 4.4.1.25). Catalysed by L-cysteate sulfo-lyase: A7983_22495.
* Pyruvate <=> D-Alanine. D-Alanine + 2-Oxoglutarate <=> Pyruvate + D-Glutamate (R01148, EC 2.6.1.21). Catalysed by D-alanine transaminase: A7983_01405.
* D-Alanine <=> D-Alanyl-D-alanine. ATP + 2 D-Alanine <=> ADP + Orthophosphate + D-Alanyl-D-alanine (R01150, EC 6.3.2.4). Catalysed by D-alanine-D-alanine ligase: ddl (A7983_03910).
* D-Alanine <=> O-D-Alanyl-poly(ribitol phosphate). ATP + D-Alanine + Poly(ribitol phosphate) <=> AMP + Diphosphate + O-D-Alanyl-poly(ribitol phosphate) (R02718, EC 6.1.1.13). Catalysed by D-alanine--poly(phosphoribitol) ligase subunit 1: A7983_01490; D-alanine--poly(phosphoribitol) ligase subunit 2: A7983_01485.
* Pyruvate <=> D-Alanine. D-Amino acid + Pyruvate <=> 2-Oxo acid + D-Alanine (R01344, EC 2.6.1.21). Catalysed by D-alanine transaminase: A7983_01405.
* Pyruvate <=> Mercaptopyruvate. Mercaptopyruvate + Thioredoxin <=> Hydrogen sulfide + Pyruvate + Thioredoxin disulfide (R03105, EC 2.8.1.2). Catalysed by thiosulfate/3-mercaptopyruvate sulfurtransferase: A7983_01980, A7983_12570.
* L-Cysteine <=> D-Cysteine (R00903, EC 5.1.1.10). Catalysed by amino-acid racemase: A7983_14910.
* 3-Sulfinylpyruvate <=> 3-Sulfino-L-alanine. 3-Sulfino-L-alanine + 2-Oxoglutarate <=> 3-Sulfinylpyruvate + L-Glutamate (R02619, EC 2.6.1.1). Catalysed by aspartate aminotransferase: A7983_17555.
* L-Cysteine + [Enzyme]-cysteine <=> [Enzyme]-S-sulfanylcysteine. [Enzyme]-cysteine + L-Cysteine <=> [Enzyme]-S-sulfanylcysteine + L-Alanine (R07460, EC 2.8.1.7). Catalysed by cysteine desulfurase: A7983_02025.
* 2-Hydroxyethanesulfonate <=> Acetaldehyde. 2-Hydroxyethanesulfonate <=> Acetaldehyde + Sulfite (R12763, EC 4.4.1.38). Catalysed by isethionate sulfite-lyase: A7983_13280; isethionate sulfite-lyase activating enzyme: A7983_13285.
* Pyruvate <=> (R)-Lactate. (R)-Lactate + Quinone <=> Pyruvate + Hydroquinone (R11591, EC 1.1.5.12). Catalysed by D-lactate dehydrogenase (quinone): A7983_01700.
* Mercaptopyruvate <=> L-Cysteine. L-Cysteine + 2-Oxoglutarate <=> Mercaptopyruvate + Glutamate (R00896, EC 2.6.1.1). Catalysed by aspartate aminotransferase: A7983_17555.
* Methylglyoxal <=> Hydroxyacetone. Methylglyoxal + NADPH + H+ <=> Hydroxyacetone + NADP+ (R02528, EC 1.1.1.-). Catalysed by NADP-dependent alcohol dehydrogenase: A7983_09900.
* Phosphoenolpyruvate <=> Pyruvate. Nucleoside triphosphate + Pyruvate <=> NDP + Phosphoenolpyruvate (R02320, EC 2.7.1.40). Catalysed by pyruvate kinase: A7983_03200, A7983_17815, A7983_21460.
* Oxaloacetate <=> L-Aspartate. L-Aspartate + H2O + Oxygen <=> Oxaloacetate + Ammonia + Hydrogen peroxide (R00357, EC 1.4.3.16). Catalysed by L-aspartate oxidase: A7983_02270.
* Glyoxylate <=> Glycolate. Glycolate + NAD+ <=> Glyoxylate + NADH + H+ (R00717, EC 1.1.1.29). Catalysed by glycerate dehydrogenase: A7983_16910.
